AGORA2 Lactobacillus paracasei subsp paracasei Lpp17: Lysine metabolism
Organism: Lactobacillus paracasei subsp paracasei Lpp17
10 reactions and 14 genes.
Reactions are grouped by the subsystem they have in other AGORA2 strains.

1. Lysine biosynthesis AAA pathway 2/AcetylCoA to Lysine (ACCOALYS2)
   N2-Acetyl-L-aminoadipyl-delta-phosphate + NADPH -> N2-Acetyl-L-aminoadipate semialdehyde + NADP+ + phosphate  (cytoplasm)
   Genes: LPP17_RS08645 or WP_003562670.1
   MetaNetX MNXR22677

2. N2-(D-1-carboxylethyl)-L-lysine:NADP+ oxidoreductase (L-lysine-forming) (CELYSOR)
   H2O + Lysopine + NADP+ <-> H+ + L-lysine + NADPH + Pyruvate  (cytoplasm)
   Genes: WP_003566103.1 or LPP17_RS03945

3. lysine decarboxylase (LYSDC), EC 4.1.1.18
   H+ + L-lysine -> 1,5-Diaminopentane + CO2  (cytoplasm)
   Genes: WP_003574507.1
   MetaNetX MNXR3346

4. 4-hydroxy-tetrahydrodipicolinate synthase (4HTHDS)
   L-Aspartate 4-semialdehyde + Pyruvate <-> 4-hydroxy-tetrahydrodipicolinate + H2O + H+  (cytoplasm)
   Genes: 1256220.3.1907.peg or 1256220.3.968.peg

5. 4-hydroxy-tetrahydrodipicolinate reductase (4HTHDR)
   4-hydroxy-tetrahydrodipicolinate + H+ + NADH <-> H2O + NAD+ + 2,3,4,5-Tetrahydrodipicolinate  (cytoplasm)
   Genes: 1256220.3.967.peg

6. L,L-diaminopimelate aminotransferase (irreversible) (26DAPLLATi)
   L-glutamate + H2O + H+ + 2,3,4,5-Tetrahydrodipicolinate -> LL-2,6-Diaminoheptanedioate + 2-Oxoglutarate  (cytoplasm)
   Genes: 1256220.3.970.peg

7. diaminopimelate epimerase (DAPE), EC 5.1.1.7
   LL-2,6-Diaminoheptanedioate <-> meso-2,6-Diaminoheptanedioate  (cytoplasm)
   Genes: WP_003562668.1 or LPP17_RS08650
   MetaNetX MNXR1432

8. diaminopimelate decarboxylase (DAPDC), EC 4.1.1.20
   meso-2,6-Diaminoheptanedioate + H+ -> CO2 + L-lysine  (cytoplasm)
   Genes: 1256220.3.2740_21.peg
   MetaNetX MNXR1430

9. Acetyl-L,L-diaminopimelate aminotransferase (ACEDIPIT), EC 2.6.1.-
   2-Oxoglutarate + N6-Acetyl-LL-2,6-diaminoheptanedioate <-> N Acetyl L 2 amino 6 oxopimelate + L-glutamate  (cytoplasm)
   Genes: 1256220.3.969.peg
   MetaNetX MNXR36038

10. N-acetyl-L,L-diaminopimelate deacetylase irreversible (DAPDAi)
   H2O + N6-Acetyl-LL-2,6-diaminoheptanedioate -> LL-2,6-Diaminoheptanedioate + Acetate  (cytoplasm)
   Genes: 1256220.3.973_17.peg

Genes: 1256220.3.970.peg, 1256220.3.967.peg, 1256220.3.1907.peg, 1256220.3.968.peg, LPP17_RS08645, WP_003562670.1, 1256220.3.969.peg, WP_003566103.1, LPP17_RS03945, 1256220.3.973_17.peg, 1256220.3.2740_21.peg, WP_003562668.1, LPP17_RS08650, WP_003574507.1